A KEGG organism pathway
Organism: Enterobacteriaceae bacterium FGI 57 (Prokaryotes > Bacteria > Enterobacteria > unclassified Enterobacteriaceae)
Projected from a reference pathway through KEGG orthologs, so not all of it need apply to this organism.

## Reactions
Daidzin => Daidzein. Daidzin + H2O <=> Daidzein + beta-D-Glucose (R13051, EC 3.2.1.21). Catalysed by beta-glucosidase: D782_1495, D782_2634.
Genistin => Genistein. Genistin + H2O <=> Genistein + beta-D-Glucose (R13052, EC 3.2.1.21). Catalysed by beta-glucosidase: D782_1495, D782_2634.
Isoquercitrin => Quercetin. Isoquercitrin + H2O <=> Quercetin + beta-D-Glucose (R13065, EC 3.2.1.21). Catalysed by beta-glucosidase: D782_1495, D782_2634.
Naringenin 7-O-beta-D-glucoside => Naringenin. Naringenin 7-O-beta-D-glucoside + H2O <=> Naringenin + beta-D-Glucose (R13081, EC 3.2.1.21). Catalysed by beta-glucosidase: D782_1495, D782_2634.

This pathway is Degradation of flavonoids - Enterobacteriaceae bacterium FGI 57.
KEGG pathway ebf00946
Class: Metabolism > Biosynthesis of other secondary metabolites

Flavonoids are polyphenolic compounds with the C6-C3-C6 skeleton structure. Natural flavonoids, including their O-glycoside and C-glycoside forms, are synthesized as plant secondary metabolites and thus ubiquitously found in foods of plant origin. Because of the potential health benefits of dietary flavonoids, there has been much interest in characterizing the involvement of gut microbiome and identifying key metabolites and their interactions. For example, equol metabolized from soy products is known to have estrogenic activity.
